NbombycisCQ1 (maureencarey/paradigm): Glycerolipid metabolism (part 1 of 2)
Organism: an organism or community that the file does not name
114 reactions and 7 genes.
The model file names no subsystems; reactions are grouped by the subsystem or pathway that their identifiers have in BiGG, VMH, KEGG or MetaCyc, so a group may be only a fragment of its pathway.

- D-Glyceraldehyde + H+ + Nicotinamide adenine dinucleotide phosphate - reduced => Glycerol + Nicotinamide adenine dinucleotide phosphate in the cytoplasm. Alcohol dehydrogenase  glycerol  NADP (EC 1.1.1.2, 1.1.1.21, 1.1.1.72, 1.1.1.372), encoded by NBO_66g0029-t26_1-p1.
- Glycerol + Nicotinamide adenine dinucleotide phosphate => Dihydroxyacetone + H+ + Nicotinamide adenine dinucleotide phosphate - reduced in the cytoplasm. Glycerol dehydrogenase  NADP dependent (EC 1.1.1.156), encoded by NBO_66g0029-t26_1-p1.
- 1,2-Diacyl-sn-glycerol (1,2-di-(11Z)-octadecenoyl, 18:1(11Z)/18:1(11Z)) + Palmitoyl-CoA (n-C16:0CoA) => Coenzyme A + Triacylglycerol (18:1(11Z)/18:1(11Z)/16:0) in the cytoplasm. Acyl-CoA: diacylglycerol acyltransferase (16:0), encoded by NBO_3g0019-t26_1-p1.
- Diacylglyceryl-N,N,N-trimethylhomoserine (18:1(9Z)/18:2(9Z,12Z)) + 2 Nicotinamide adenine dinucleotide - reduced + O2 => Diacylglyceryl-N,N,N-trimethylhomoserine (18:1(9Z)/18:3(5Z,9Z,12Z)) + 2 H2O + 2 Nicotinamide adenine dinucleotide in the cytoplasm. Delta5 desaturase (18:1(9Z)/18:3(5Z,9Z,12Z)) (DGTS), encoded by NBO_26g0010-t26_1-p1.
- ATP + Coenzyme A + Octadecenoate (n-C18:1) => AMP + (11Z)-octadecenoyl-coa + Diphosphate in the cytoplasm. Long-chain acyl-CoA synthetase (18:1(11Z)), encoded by NBO_62gi001-t26_1-p1.
- 1,2-Diacyl-sn-glycerol (1-hexadecanoyl,2-(11Z)-octadecenoyl, 16:0/18:1(11Z)) + (11Z)-octadecenoyl-coa => Coenzyme A + Triacylglycerol (16:0/18:1(11Z)/18:1(11Z)) in the cytoplasm. Acyl-CoA: diacylglycerol acyltransferase (18:1(11Z)), encoded by NBO_3g0019-t26_1-p1.
- 1,2-Diacyl-sn-glycerol (1-octadecanoyl,2-(9Z)-octadecenoyl, 18:0/18:1(9Z)) + (11Z)-octadecenoyl-coa => Coenzyme A + Triacylglycerol (18:0/18:1(9Z)/18:1(11Z)) in the cytoplasm. Acyl-CoA: diacylglycerol acyltransferase (18:1(11Z)), encoded by NBO_3g0019-t26_1-p1.
- 1,2-Diacyl-sn-glycerol (1-(11Z)-octadecenoyl,2-(9Z)-octadecenoyl, 18:1(11Z)/18:1(9Z)) + (11Z)-octadecenoyl-coa => Coenzyme A + Triacylglycerol (18:1(11Z)/18:1(9Z)/18:1(11Z)) in the cytoplasm. Acyl-CoA: diacylglycerol acyltransferase (18:1(11Z)), encoded by NBO_3g0019-t26_1-p1.
- 1,2-Diacyl-sn-glycerol (1,2-di-(9Z)-octadecenoyl, 18:1(9Z)/18:1(9Z)) + (11Z)-octadecenoyl-coa => Coenzyme A + Triacylglycerol (18:1(9Z)/18:1(9Z)/18:1(11Z)) in the cytoplasm. Acyl-CoA: diacylglycerol acyltransferase (18:1(11Z)), encoded by NBO_3g0019-t26_1-p1.
- 1,2-Diacyl-sn-glycerol (1-hexadecanoyl,2-(9Z)-octadecenoyl, 16:0/18:1(9Z)) + (11Z)-octadecenoyl-coa => Coenzyme A + Triacylglycerol (16:0/18:1(9Z)/18:1(11Z)) in the cytoplasm. Acyl-CoA: diacylglycerol acyltransferase (18:1(11Z)), encoded by NBO_3g0019-t26_1-p1.
- Glycerol 3-phosphate + (11Z)-octadecenoyl-coa => 1-octadec-11-enoyl-sn-glycerol 3-phosphate + Coenzyme A in the cytoplasm. Glycerol-3-phosphate: acyl-coa acyltransferase (18:1(11Z)), encoded by NBO_3g0022-t26_1-p1.
- 1,2-Diacyl-sn-glycerol (1,2-di-(11Z)-octadecenoyl, 18:1(11Z)/18:1(11Z)) + (11Z)-octadecenoyl-coa => Coenzyme A + Triacylglycerol (18:1(11Z)/18:1(11Z)/18:1(11Z)) in the cytoplasm. Acyl-CoA: diacylglycerol acyltransferase (18:1(11Z)), encoded by NBO_3g0019-t26_1-p1.
- 1,2-Diacyl-sn-glycerol (1-(9Z)-octadecenoyl,2-(11Z)-octadecenoyl, 18:1(9Z)/18:1(11Z)) + (11Z)-octadecenoyl-coa => Coenzyme A + Triacylglycerol (18:1(9Z)/18:1(11Z)/18:1(11Z)) in the cytoplasm. Acyl-CoA: diacylglycerol acyltransferase (18:1(11Z)), encoded by NBO_3g0019-t26_1-p1.
- 1,2-Diacyl-sn-glycerol (1-hexadecanoyl,2-(11Z)-octadecenoyl, 16:0/18:1(11Z)) + Pinolenyl-coa => Coenzyme A + Triacylglycerol (16:0/18:1(11Z)/18:3(5Z,9Z,12Z)) in the cytoplasm. Acyl-CoA: diacylglycerol acyltransferase (18:3(5Z,9Z,12Z)), encoded by NBO_3g0019-t26_1-p1.
- Diacylglyceryl-N,N,N-trimethylhomoserine (18:2(9Z,12Z)/18:2(9Z,12Z)) + 2 Nicotinamide adenine dinucleotide - reduced + O2 => Diacylglyceryl-N,N,N-trimethylhomoserine (18:2(9Z,12Z)/18:3(5Z,9Z,12Z)) + 2 H2O + 2 Nicotinamide adenine dinucleotide in the cytoplasm. Delta5 desaturase (18:2(9Z,12Z)/18:3(5Z,9Z,12Z)), encoded by NBO_26g0010-t26_1-p1.
- Glycerol 3-phosphate + Palmitoyl-CoA (n-C16:0CoA) => 1-hexadecanoyl-sn-glycerol 3-phosphate + Coenzyme A in the cytoplasm. Glycerol-3-phosphate: acyl-coa acyltransferase (16:0) (EC 2.3.1.15), encoded by NBO_3g0022-t26_1-p1.
- 2 Nicotinamide adenine dinucleotide - reduced + O2 + Phosphatidylethanolamine (18:1(9Z)/18:2(9Z,12Z)) => 2 H2O + 2 Nicotinamide adenine dinucleotide + Phosphatidylethanolamine (18:1(9Z)/18:3(5Z,9Z,12Z)) in the cytoplasm. Delta5 desaturase (18:1(9Z)/18:3(5Z,9Z,12Z)) (PE), encoded by NBO_26g0010-t26_1-p1.
- 1,2-Diacyl-sn-glycerol (1-hexadecanoyl,2-(11Z)-octadecenoyl, 16:0/18:1(11Z)) + Coniferonyl-coa => Coenzyme A + Triacylglycerol (16:0/18:1(11Z)/18:4(5Z,9Z,12Z,15Z)) in the cytoplasm. Acyl-CoA: diacylglycerol acyltransferase (18:4(5Z,9Z,12Z,15Z)), encoded by NBO_3g0019-t26_1-p1.
- 1,2-Diacyl-sn-glycerol (1,2-di-(11Z)-octadecenoyl, 18:1(11Z)/18:1(11Z)) + Coniferonyl-coa => Coenzyme A + Triacylglycerol (18:1(11Z)/18:1(11Z)/18:4(5Z,9Z,12Z,15Z)) in the cytoplasm. Acyl-CoA: diacylglycerol acyltransferase (18:4(5Z,9Z,12Z,15Z)), encoded by NBO_3g0019-t26_1-p1.
- ATP + Coenzyme A + Octadecenoate (18:1(9Z)) => AMP + (9Z)-octadecenoyl-coa + Diphosphate in the cytoplasm. Long-chain acyl-CoA synthetase (18:1(9Z)), encoded by NBO_62gi001-t26_1-p1.
- 1,2-Diacyl-sn-glycerol (1-hexadecanoyl,2-(11Z)-octadecenoyl, 16:0/18:1(11Z)) + (9Z)-octadecenoyl-coa => Coenzyme A + Triacylglycerol (16:0/18:1(11Z)/18:1(9Z)) in the cytoplasm. Acyl-CoA: diacylglycerol acyltransferase (18:1(9Z)), encoded by NBO_3g0019-t26_1-p1.
- 1,2-Diacyl-sn-glycerol (1-(11Z)-octadecenoyl,2-(9Z)-octadecenoyl, 18:1(11Z)/18:1(9Z)) + (9Z)-octadecenoyl-coa => Coenzyme A + Triacylglycerol (18:1(11Z)/18:1(9Z)/18:1(9Z)) in the cytoplasm. Acyl-CoA: diacylglycerol acyltransferase (18:1(9Z)), encoded by NBO_3g0019-t26_1-p1.
- 1,2-Diacyl-sn-glycerol (1,2-di-(9Z)-octadecenoyl, 18:1(9Z)/18:1(9Z)) + (9Z)-octadecenoyl-coa => Coenzyme A + Triacylglycerol (18:1(9Z)/18:1(9Z)/18:1(9Z)) in the cytoplasm. Acyl-CoA: diacylglycerol acyltransferase (18:1(9Z)), encoded by NBO_3g0019-t26_1-p1.
- 1,2-Diacyl-sn-glycerol (1-hexadecanoyl,2-(9Z)-octadecenoyl, 16:0/18:1(9Z)) + (9Z)-octadecenoyl-coa => Coenzyme A + Triacylglycerol (16:0/18:1(9Z)/18:1(9Z)) in the cytoplasm. Acyl-CoA: diacylglycerol acyltransferase (18:1(9Z)), encoded by NBO_3g0019-t26_1-p1.
- 1,2-Diacyl-sn-glycerol (1-(9Z)-octadecenoyl,2-(11Z)-octadecenoyl, 18:1(9Z)/18:1(11Z)) + (9Z)-octadecenoyl-coa => Coenzyme A + Triacylglycerol (18:1(9Z)/18:1(11Z)/18:1(9Z)) in the cytoplasm. Acyl-CoA: diacylglycerol acyltransferase (18:1(9Z)), encoded by NBO_3g0019-t26_1-p1.
- 1,2-Diacyl-sn-glycerol (1-octadecanoyl,2-(9Z)-octadecenoyl, 18:0/18:1(9Z)) + (9Z)-octadecenoyl-coa => Coenzyme A + Triacylglycerol (18:0/18:1(9Z)/18:1(9Z)) in the cytoplasm. Acyl-CoA: diacylglycerol acyltransferase (18:1(9Z)), encoded by NBO_3g0019-t26_1-p1.
- 1,2-Diacyl-sn-glycerol (1,2-di-(11Z)-octadecenoyl, 18:1(11Z)/18:1(11Z)) + (9Z)-octadecenoyl-coa => Coenzyme A + Triacylglycerol (18:1(11Z)/18:1(11Z)/18:1(9Z)) in the cytoplasm. Acyl-CoA: diacylglycerol acyltransferase (18:1(9Z)), encoded by NBO_3g0019-t26_1-p1.
- Glycerol 3-phosphate + (9Z)-octadecenoyl-coa => 1-octadec-9-enoyl-sn-glycerol 3-phosphate + Coenzyme A in the cytoplasm. Glycerol-3-phosphate: acyl-coa acyltransferase (18:1(9Z)), encoded by NBO_3g0022-t26_1-p1.
- 2 Nicotinamide adenine dinucleotide - reduced + O2 + Phosphatidylethanolamine (18:1(11Z)/18:2(9Z,12Z)) => 2 H2O + 2 Nicotinamide adenine dinucleotide + Phosphatidylethanolamine (18:1(11Z)/18:3(5Z,9Z,12Z)) in the cytoplasm. Delta5 desaturase (18:1(11Z)/18:3(5Z,9Z,12Z)) (PE), encoded by NBO_26g0010-t26_1-p1.
- 0.01 1 2 Diacylglycerol yeast specific + 0.02 Decanoyl-CoA (n-C10:0CoA) + 0.06 Dodecanoyl-CoA (n-C12:0CoA) + 0.17 Hexadecenoyl-CoA (n-C16:1CoA) + 0.09 Octadecynoyl CoA n C182CoA + 0.24 Octadecenoyl-CoA (n-C18:1CoA) + 0.27 Palmitoyl-CoA (n-C16:0CoA) + 0.05 Stearoyl-CoA (n-C18:0CoA) + 0.1 Tetradecanoyl-CoA (n-C14:0CoA) => Coenzyme A + 0.01 Triglyceride yeast specific in the cytoplasm. Triglycerol synthesis, encoded by NBO_3g0019-t26_1-p1.
- 1,2-Diacyl-sn-glycerol (1-hexadecanoyl,2-(11Z)-octadecenoyl, 16:0/18:1(11Z)) + Palmitoyl-CoA (n-C16:0CoA) => Coenzyme A + Triacylglycerol (16:0/18:1(11Z)/16:0) in the cytoplasm. Acyl-CoA: diacylglycerol acyltransferase (16:0), encoded by NBO_3g0019-t26_1-p1.
- 1,2-Diacyl-sn-glycerol (1,2-di-(11Z)-octadecenoyl, 18:1(11Z)/18:1(11Z)) + Pinolenyl-coa => Coenzyme A + Triacylglycerol (18:1(11Z)/18:1(11Z)/18:3(5Z,9Z,12Z)) in the cytoplasm. Acyl-CoA: diacylglycerol acyltransferase (18:3(5Z,9Z,12Z)), encoded by NBO_3g0019-t26_1-p1.
- Diacylglyceryl-N,N,N-trimethylhomoserine (16:0/18:2(9Z,12Z)) + 2 Nicotinamide adenine dinucleotide - reduced + O2 => Diacylglyceryl-N,N,N-trimethylhomoserine (16:0/18:3(5Z,9Z,12Z)) + 2 H2O + 2 Nicotinamide adenine dinucleotide in the cytoplasm. Delta5 desaturase (16:0/18:3(5Z,9Z,12Z)), encoded by NBO_26g0010-t26_1-p1.
- Diacylglyceryl-N,N,N-trimethylhomoserine (18:1(11Z)/18:2(9Z,12Z)) + 2 Nicotinamide adenine dinucleotide - reduced + O2 => Diacylglyceryl-N,N,N-trimethylhomoserine (18:1(11Z)/18:3(5Z,9Z,12Z)) + 2 H2O + 2 Nicotinamide adenine dinucleotide in the cytoplasm. Delta5 desaturase (18:1(11Z)/18:3(5Z,9Z,12Z)) (DGTS), encoded by NBO_26g0010-t26_1-p1.
- ATP + Coenzyme A + Octadecanoate (n-C18:0) => AMP + Octadecanoyl-coa + Diphosphate in the cytoplasm. Long-chain acyl-CoA synthetase (18:0), encoded by NBO_62gi001-t26_1-p1.
- 1,2-Diacyl-sn-glycerol (1-hexadecanoyl,2-(11Z)-octadecenoyl, 16:0/18:1(11Z)) + Octadecanoyl-coa => Coenzyme A + Triacylglycerol (16:0/18:1(11Z)/18:0) in the cytoplasm. Acyl-CoA: diacylglycerol acyltransferase (18:0), encoded by NBO_3g0019-t26_1-p1.
- 1,2-Diacyl-sn-glycerol (1-hexadecanoyl,2-(9Z)-octadecenoyl, 16:0/18:1(9Z)) + Octadecanoyl-coa => Coenzyme A + Triacylglycerol (16:0/18:1(9Z)/18:0) in the cytoplasm. Acyl-CoA: diacylglycerol acyltransferase (18:0), encoded by NBO_3g0019-t26_1-p1.
- Glycerol 3-phosphate + Octadecanoyl-coa => 1-octadecanoyl-sn-glycerol 3-phosphate + Coenzyme A in the cytoplasm. Glycerol-3-phosphate: acyl-coa acyltransferase (18:0), encoded by NBO_3g0022-t26_1-p1.
- 1,2-Diacyl-sn-glycerol (1,2-di-(9Z)-octadecenoyl, 18:1(9Z)/18:1(9Z)) + Octadecanoyl-coa => Coenzyme A + Triacylglycerol (18:1(9Z)/18:1(9Z)/18:0) in the cytoplasm. Acyl-CoA: diacylglycerol acyltransferase (18:0), encoded by NBO_3g0019-t26_1-p1.
- 1,2-Diacyl-sn-glycerol (1,2-di-(11Z)-octadecenoyl, 18:1(11Z)/18:1(11Z)) + Octadecanoyl-coa => Coenzyme A + Triacylglycerol (18:1(11Z)/18:1(11Z)/18:0) in the cytoplasm. Acyl-CoA: diacylglycerol acyltransferase (18:0), encoded by NBO_3g0019-t26_1-p1.
- 1,2-Diacyl-sn-glycerol (1-(11Z)-octadecenoyl,2-(9Z)-octadecenoyl, 18:1(11Z)/18:1(9Z)) + Octadecanoyl-coa => Coenzyme A + Triacylglycerol (18:1(11Z)/18:1(9Z)/18:0) in the cytoplasm. Acyl-CoA: diacylglycerol acyltransferase (18:0), encoded by NBO_3g0019-t26_1-p1.
- 1,2-Diacyl-sn-glycerol (1-(9Z)-octadecenoyl,2-(11Z)-octadecenoyl, 18:1(9Z)/18:1(11Z)) + Octadecanoyl-coa => Coenzyme A + Triacylglycerol (18:1(9Z)/18:1(11Z)/18:0) in the cytoplasm. Acyl-CoA: diacylglycerol acyltransferase (18:0), encoded by NBO_3g0019-t26_1-p1.
- 1,2-Diacyl-sn-glycerol (1-octadecanoyl,2-(9Z)-octadecenoyl, 18:0/18:1(9Z)) + Octadecanoyl-coa => Coenzyme A + Triacylglycerol (18:0/18:1(9Z)/18:0) in the cytoplasm. Acyl-CoA: diacylglycerol acyltransferase (18:0), encoded by NBO_3g0019-t26_1-p1.
- 2 Nicotinamide adenine dinucleotide - reduced + O2 + Phosphatidylethanolamine (18:0/18:2(9Z,12Z)) => 2 H2O + 2 Nicotinamide adenine dinucleotide + Phosphatidylethanolamine (18:0/18:3(5Z,9Z,12Z)) in the cytoplasm. Delta5 desaturase (18:0/18:3(5Z,9Z,12Z)), encoded by NBO_26g0010-t26_1-p1.
- H2O + 1-octadecanoyl,2-(9Z)-octadecenoyl-sn-glycerol 3-phosphate => 1,2-Diacyl-sn-glycerol (1-octadecanoyl,2-(9Z)-octadecenoyl, 18:0/18:1(9Z)) + Phosphate in the cytoplasm. Phosphatidate phosphatase (18:0/18:1(9Z)), no gene assigned.
- 1,2-Diacyl-sn-glycerol (1-octadecanoyl,2-(9Z)-octadecenoyl, 18:0/18:1(9Z)) + Coniferonyl-coa => Coenzyme A + Triacylglycerol (18:0/18:1(9Z)/18:4(5Z,9Z,12Z,15Z)) in the cytoplasm. Acyl-CoA: diacylglycerol acyltransferase (18:4(5Z,9Z,12Z,15Z)), encoded by NBO_3g0019-t26_1-p1.
- 1,2-Diacyl-sn-glycerol (1-octadecanoyl,2-(9Z)-octadecenoyl, 18:0/18:1(9Z)) + Palmitoyl-CoA (n-C16:0CoA) => Coenzyme A + Triacylglycerol (18:0/18:1(9Z)/16:0) in the cytoplasm. Acyl-CoA: diacylglycerol acyltransferase (16:0), encoded by NBO_3g0019-t26_1-p1.
- 1,2-Diacyl-sn-glycerol (1-octadecanoyl,2-(9Z)-octadecenoyl, 18:0/18:1(9Z)) + Pinolenyl-coa => Coenzyme A + Triacylglycerol (18:0/18:1(9Z)/18:3(5Z,9Z,12Z)) in the cytoplasm. Acyl-CoA: diacylglycerol acyltransferase (18:3(5Z,9Z,12Z)), encoded by NBO_3g0019-t26_1-p1.
- H2O + 1-hexadecanoyl,2-(9Z)-octadecenoyl-sn-glycerol 3-phosphate => 1,2-Diacyl-sn-glycerol (1-hexadecanoyl,2-(9Z)-octadecenoyl, 16:0/18:1(9Z)) + Phosphate in the cytoplasm. Phosphatidate phosphatase (16:0/18:1(9Z)), no gene assigned.
- 1,2-Diacyl-sn-glycerol (1-hexadecanoyl,2-(9Z)-octadecenoyl, 16:0/18:1(9Z)) + Pinolenyl-coa => Coenzyme A + Triacylglycerol (16:0/18:1(9Z)/18:3(5Z,9Z,12Z)) in the cytoplasm. Acyl-CoA: diacylglycerol acyltransferase (18:3(5Z,9Z,12Z)), encoded by NBO_3g0019-t26_1-p1.
- 1,2-Diacyl-sn-glycerol (1-hexadecanoyl,2-(9Z)-octadecenoyl, 16:0/18:1(9Z)) + Coniferonyl-coa => Coenzyme A + Triacylglycerol (16:0/18:1(9Z)/18:4(5Z,9Z,12Z,15Z)) in the cytoplasm. Acyl-CoA: diacylglycerol acyltransferase (18:4(5Z,9Z,12Z,15Z)), encoded by NBO_3g0019-t26_1-p1.
- 1,2-Diacyl-sn-glycerol (1-hexadecanoyl,2-(9Z)-octadecenoyl, 16:0/18:1(9Z)) + Palmitoyl-CoA (n-C16:0CoA) => Coenzyme A + Triacylglycerol (16:0/18:1(9Z)/16:0) in the cytoplasm. Acyl-CoA: diacylglycerol acyltransferase (16:0), encoded by NBO_3g0019-t26_1-p1.
- H2O + 1,2-di-(9Z)-octadecenoyl-sn-glycerol 3-phosphate => 1,2-Diacyl-sn-glycerol (1,2-di-(9Z)-octadecenoyl, 18:1(9Z)/18:1(9Z)) + Phosphate in the cytoplasm. Phosphatidate phosphatase (18:1(9Z)/18:1(9Z)), no gene assigned.
- 1,2-Diacyl-sn-glycerol (1,2-di-(9Z)-octadecenoyl, 18:1(9Z)/18:1(9Z)) + Pinolenyl-coa => Coenzyme A + Triacylglycerol (18:1(9Z)/18:1(9Z)/18:3(5Z,9Z,12Z)) in the cytoplasm. Acyl-CoA: diacylglycerol acyltransferase (18:3(5Z,9Z,12Z)), encoded by NBO_3g0019-t26_1-p1.
- 1,2-Diacyl-sn-glycerol (1,2-di-(9Z)-octadecenoyl, 18:1(9Z)/18:1(9Z)) + Palmitoyl-CoA (n-C16:0CoA) => Coenzyme A + Triacylglycerol (18:1(9Z)/18:1(9Z)/16:0) in the cytoplasm. Acyl-CoA: diacylglycerol acyltransferase (16:0), encoded by NBO_3g0019-t26_1-p1.
- 1,2-Diacyl-sn-glycerol (1,2-di-(9Z)-octadecenoyl, 18:1(9Z)/18:1(9Z)) + Coniferonyl-coa => Coenzyme A + Triacylglycerol (18:1(9Z)/18:1(9Z)/18:4(5Z,9Z,12Z,15Z)) in the cytoplasm. Acyl-CoA: diacylglycerol acyltransferase (18:4(5Z,9Z,12Z,15Z)), encoded by NBO_3g0019-t26_1-p1.
- H2O + 1-(11Z)-octadecenoyl,2-(9Z)-octadecenoyl-sn-glycerol 3-phosphate => 1,2-Diacyl-sn-glycerol (1-(11Z)-octadecenoyl,2-(9Z)-octadecenoyl, 18:1(11Z)/18:1(9Z)) + Phosphate in the cytoplasm. Phosphatidate phosphatase (18:1(11Z)/18:1(9Z)), no gene assigned.
- 1,2-Diacyl-sn-glycerol (1-(11Z)-octadecenoyl,2-(9Z)-octadecenoyl, 18:1(11Z)/18:1(9Z)) + Coniferonyl-coa => Coenzyme A + Triacylglycerol (18:1(11Z)/18:1(9Z)/18:4(5Z,9Z,12Z,15Z)) in the cytoplasm. Acyl-CoA: diacylglycerol acyltransferase (18:4(5Z,9Z,12Z,15Z)), encoded by NBO_3g0019-t26_1-p1.
- 1,2-Diacyl-sn-glycerol (1-(11Z)-octadecenoyl,2-(9Z)-octadecenoyl, 18:1(11Z)/18:1(9Z)) + Pinolenyl-coa => Coenzyme A + Triacylglycerol (18:1(11Z)/18:1(9Z)/18:3(5Z,9Z,12Z)) in the cytoplasm. Acyl-CoA: diacylglycerol acyltransferase (18:3(5Z,9Z,12Z)), encoded by NBO_3g0019-t26_1-p1.
- 1,2-Diacyl-sn-glycerol (1-(11Z)-octadecenoyl,2-(9Z)-octadecenoyl, 18:1(11Z)/18:1(9Z)) + Palmitoyl-CoA (n-C16:0CoA) => Coenzyme A + Triacylglycerol (18:1(11Z)/18:1(9Z)/16:0) in the cytoplasm. Acyl-CoA: diacylglycerol acyltransferase (16:0), encoded by NBO_3g0019-t26_1-p1.
- H2O + 1-(9Z)-octadecenoyl,2-(11Z)-octadecenoyl-sn-glycerol 3-phosphate => 1,2-Diacyl-sn-glycerol (1-(9Z)-octadecenoyl,2-(11Z)-octadecenoyl, 18:1(9Z)/18:1(11Z)) + Phosphate in the cytoplasm. Phosphatidate phosphatase (18:1(9Z)/18:1(11Z)), no gene assigned.
- 1,2-Diacyl-sn-glycerol (1-(9Z)-octadecenoyl,2-(11Z)-octadecenoyl, 18:1(9Z)/18:1(11Z)) + Coniferonyl-coa => Coenzyme A + Triacylglycerol (18:1(9Z)/18:1(11Z)/18:4(5Z,9Z,12Z,15Z)) in the cytoplasm. Acyl-CoA: diacylglycerol acyltransferase (18:4(5Z,9Z,12Z,15Z)), encoded by NBO_3g0019-t26_1-p1.
- 1,2-Diacyl-sn-glycerol (1-(9Z)-octadecenoyl,2-(11Z)-octadecenoyl, 18:1(9Z)/18:1(11Z)) + Pinolenyl-coa => Coenzyme A + Triacylglycerol (18:1(9Z)/18:1(11Z)/18:3(5Z,9Z,12Z)) in the cytoplasm. Acyl-CoA: diacylglycerol acyltransferase (18:3(5Z,9Z,12Z)), encoded by NBO_3g0019-t26_1-p1.
- 1,2-Diacyl-sn-glycerol (1-(9Z)-octadecenoyl,2-(11Z)-octadecenoyl, 18:1(9Z)/18:1(11Z)) + Palmitoyl-CoA (n-C16:0CoA) => Coenzyme A + Triacylglycerol (18:1(9Z)/18:1(11Z)/16:0) in the cytoplasm. Acyl-CoA: diacylglycerol acyltransferase (16:0), encoded by NBO_3g0019-t26_1-p1.
- Digalactosyldiacylglycerol (1-(9Z)-octadecenoyl,2-hexadecanoyl, 18:1(9Z)/16:0) + Oxidized ferredoxin + 4 Nicotinamide adenine dinucleotide phosphate - reduced + O2 => Digalactosyldiacylglycerol (1-(9Z,12Z)-octadecadienoyl,2-hexadecanoyl, 18:2(9Z,12Z)/16:0) + Reduced ferredoxin + 2 H2O + 4 Nicotinamide adenine dinucleotide phosphate in the cytoplasm. Omega-6 desaturase (18:2(9Z,12Z)/16:0) (DGDG), encoded by NBO_157g0001-t26_1-p1.
- Digalactosyldiacylglycerol (1-(9Z,12Z)-octadecadienoyl,2-hexadecanoyl, 18:2(9Z,12Z)/16:0) + Oxidized ferredoxin + 4 Nicotinamide adenine dinucleotide phosphate - reduced + O2 => Digalactosyldiacylglycerol (1-(9Z,12Z,15Z)-octadecatrienoyl,2-hexadecanoyl, 18:3(9Z,12Z,15Z)/16:0) + Reduced ferredoxin + 2 H2O + 4 Nicotinamide adenine dinucleotide phosphate in the cytoplasm. Omega-3 desaturase (18:3(9Z,12Z,15Z)/16:0) (DGDG), encoded by NBO_157g0001-t26_1-p1.
- Digalactosyldiacylglycerol (1-(9Z,12Z)-octadecadienoyl,2-hexadecanoyl, 18:2(9Z,12Z)/16:0) + Oxidized ferredoxin + 4 Nicotinamide adenine dinucleotide phosphate - reduced + O2 => Digalactosyldiacylglycerol (1-(9Z,12Z)-octadecadienoyl,2-(7Z)-hexadecenoyl, 18:2(9Z,12Z)/16:1(7Z)) + Reduced ferredoxin + 2 H2O + 4 Nicotinamide adenine dinucleotide phosphate in the cytoplasm. Digalatcosyldiacylglycerol palmitate delta7-desaturase (18:2(9Z,12Z)/16:1(7Z)), encoded by NBO_157g0001-t26_1-p1.
- Digalactosyldiacylglycerol (1-(9Z,12Z)-octadecadienoyl,2-(7Z)-hexadecenoyl, 18:2(9Z,12Z)/16:1(7Z)) + Oxidized ferredoxin + 4 Nicotinamide adenine dinucleotide phosphate - reduced + O2 => Digalactosyldiacylglycerol (1-(9Z,12Z)-octadecadienoyl,2-(7Z,10Z)-hexadecadienoyl, 18:2(9Z,12Z)/16:2(7Z,10Z)) + Reduced ferredoxin + 2 H2O + 4 Nicotinamide adenine dinucleotide phosphate in the cytoplasm. Omega-6 desaturase (18:2(9Z,12Z)/16:2(7Z,10Z)) (DGDG), encoded by NBO_157g0001-t26_1-p1.
- Digalactosyldiacylglycerol (1-(9Z,12Z)-octadecadienoyl,2-(7Z,10Z)-hexadecadienoyl, 18:2(9Z,12Z)/16:2(7Z,10Z)) + Oxidized ferredoxin + 4 Nicotinamide adenine dinucleotide phosphate - reduced + O2 => Digalactosyldiacylglycerol (1-(9Z,12Z)-octadecadienoyl,2-(4Z,7Z,10Z)-hexadecatrienoyl, 18:2(9Z,12Z)/16:3(4Z,7Z,10Z)) + Reduced ferredoxin + 2 H2O + 4 Nicotinamide adenine dinucleotide phosphate in the cytoplasm. Digalatcosyldiacylglycerol 16-carbon delta4-desaturase (18:2(9Z,12Z)/16:3(4Z,7Z,10Z)), encoded by NBO_157g0001-t26_1-p1.
- Digalactosyldiacylglycerol (1-(9Z,12Z)-octadecadienoyl,2-(4Z,7Z,10Z)-hexadecatrienoyl, 18:2(9Z,12Z)/16:3(4Z,7Z,10Z)) + Oxidized ferredoxin + 4 Nicotinamide adenine dinucleotide phosphate - reduced + O2 => Digalactosyldiacylglycerol (1-(9Z,12Z,15Z)-octadecatrienoyl,2-(4Z,7Z,10Z)-hexadecatrienoyl, 18:3(9Z,12Z,15Z)/16:3(4Z,7Z,10Z)) + Reduced ferredoxin + 2 H2O + 4 Nicotinamide adenine dinucleotide phosphate in the cytoplasm. Omega-3 desaturase (18:3(9Z,12Z,15Z)/16:3(4Z,7Z,10Z)) (DGDG), encoded by NBO_157g0001-t26_1-p1.
- Digalactosyldiacylglycerol (1-(9Z,12Z,15Z)-octadecatrienoyl,2-(4Z,7Z,10Z)-hexadecatrienoyl, 18:3(9Z,12Z,15Z)/16:3(4Z,7Z,10Z)) + Oxidized ferredoxin + 4 Nicotinamide adenine dinucleotide phosphate - reduced + O2 => Digalactosyldiacylglycerol (1-(9Z,12Z,15Z)-octadecatrienoyl,2-(4Z,7Z,10Z,13Z)-hexadecatetraenoyl, 18:3(9Z,12Z,15Z)/16:4(4Z,7Z,10Z,13Z)) + Reduced ferredoxin + 2 H2O + 4 Nicotinamide adenine dinucleotide phosphate in the cytoplasm. Digalatcosyldiacylglycerol 16-carbon delta4-desaturase (18:3(9Z,12Z,15Z)/16:4(4Z,7Z,10Z,13Z)), encoded by NBO_157g0001-t26_1-p1.
- Digalactosyldiacylglycerol (1-(9Z,12Z)-octadecadienoyl,2-(7Z,10Z)-hexadecadienoyl, 18:2(9Z,12Z)/16:2(7Z,10Z)) + Oxidized ferredoxin + 4 Nicotinamide adenine dinucleotide phosphate - reduced + O2 => Digalactosyldiacylglycerol (1-(9Z,12Z,15Z)-octadecatrienoyl,2-(7Z,10Z)-hexadecadienoyl, 18:3(9Z,12Z,15Z)/16:2(7Z,10Z)) + Reduced ferredoxin + 2 H2O + 4 Nicotinamide adenine dinucleotide phosphate in the cytoplasm. Omega-3 desaturase (18:3(9Z,12Z,15Z)/16:2(7Z,10Z)) (DGDG), encoded by NBO_157g0001-t26_1-p1.